One subsystem of azospira_genomic (mishakula-group/community_sampling), a genome-scale metabolic model of an organism or community that the file does not name: 4 reactions and 3 genes.
The model file names no subsystems; reactions are grouped by the subsystem or pathway that their identifiers have in BiGG, VMH, KEGG or MetaCyc, so a group may be only a fragment of its pathway.

reaction | equation | compartment | EC | gene rule | PMID
5-phosphoribosylamine:diphosphate phospho-alpha-D-ribosyltransferase (glutamate-amidating) | H2O0 [oryzae_c] + L-Glutamine0 [oryzae_c] + PRPP0 [oryzae_c] + 0.01 oryzae_GLUPRT_oryzae_c lower bound [fraction_reaction] → PPi0 [oryzae_c] + H+0 [oryzae_c] + L-Glutamate0 [oryzae_c] + 5-Phosphoribosylamine0 [oryzae_c] | several | 2.4.2.14 | oryzae_NC_016616_1_3421556_3420036 | -
5-Phospho-D-ribosylamine:glycine ligase (ADP-forming) | ATP0 [oryzae_c] + Glycine0 [oryzae_c] + 5-Phosphoribosylamine0 [oryzae_c] + 0.01 oryzae_PPRGL_oryzae_c upper bound [fraction_reaction] → Phosphate0 [oryzae_c] + H+0 [oryzae_c] + ADP0 [oryzae_c] + GAR0 [oryzae_c] | several | 6.3.4.13, 6.3.1.3 | oryzae_NC_016616_1_1676838_1678118 | -
5'-Phosphoribosylformylglycinamide:L-glutamine amido-ligase (ADP-forming) | H2O0 [oryzae_c] + ATP0 [oryzae_c] + L-Glutamine0 [oryzae_c] + N-Formyl-GAR0 [oryzae_c] + 0.01 oryzae_rxn03084_oryzae_c0_oryzae_c upper bound [fraction_reaction] → Phosphate0 [oryzae_c] + H+0 [oryzae_c] + ADP0 [oryzae_c] + L-Glutamate0 [oryzae_c] + 5'-Phosphoribosylformylglycinamidine0 [oryzae_c] | several | 6.3.5.3 | - | -
2-(Formamido)-N1-(5-phosphoribosyl)acetamidine cyclo-ligase (ADP-forming) | ATP0 [oryzae_c] + 5'-Phosphoribosylformylglycinamidine0 [oryzae_c] + 0.01 oryzae_rxn02937_oryzae_c0_oryzae_c upper bound [fraction_reaction] → Phosphate0 [oryzae_c] + H+0 [oryzae_c] + ADP0 [oryzae_c] + AIR0 [oryzae_c] | several | 6.3.3.1 | oryzae_NC_016616_1_1582014_1583057 | -

Subsystem: 5-aminoimidazole ribonucleotide biosynthesis II